Bifidobacterium_breve (ChildrenGutMicrobialGEMs): Purine metabolism
Organism: Bifidobacterium breve
43 reactions.

- ATP + trdrd => H2O + trdox + dATP in the cyrosol. Ribonucleotide reductase: ATP (EC 1.17.4.2), no gene assigned.
- ATP + GTP <=> AMP + Guanosine 5'-triphosphate,3'-diphosphate in the cyrosol. ATP:GTP 3'-pyrophosphotransferase (EC 2.7.6.5), no gene assigned.
- ADP + trdrd => H2O + trdox + dADP in the cyrosol. Ribonucleotide reductase: ADP (EC 1.17.4.1), no gene assigned.
- ATP + dAMP <=> ADP + dADP in the cyrosol. ATP:AMP phosphotransferase (EC 2.7.4.11), no gene assigned.
- H2O + dAMP => H+ + Phosphate + Deoxyadenosine in the cyrosol. 2'-Deoxyadenosine 5'-monophosphate phosphohydrolase (EC 3.1.3.5), no gene assigned.
- ATP + 5'-Phosphoribosyl-4-carboxy-5-aminoimidazole + L-Aspartate => 2 H+ + ADP + Phosphate + SAICAR in the cyrosol. 1-(5-Phosphoribosyl)-5-amino-4-carboxyimidazole:L-aspartate ligase (EC 6.3.2.6), no gene assigned.
- SAICAR <=> Fumarate + AICAR in the cyrosol. 1-(5'-Phosphoribosyl)-5-amino-4-(N-succinocarboxamide)-imidazole (EC 4.3.2.2), no gene assigned.
- Adenylosuccinate <=> Fumarate + AMP in the cyrosol. N6-(1,2-Dicarboxyethyl)AMP AMP-lyase (EC 4.3.2.2), no gene assigned.
- 10-Formyltetrahydrofolate + AICAR <=> Tetrahydrofolate + FAICAR in the cyrosol. 10-Formyltetrahydrofolate:5'-phosphoribosyl-5-amino-4- (EC 2.1.2.3), no gene assigned.
- H2O + IMP <=> FAICAR in the cyrosol. IMP 1,2-hydrolase (decyclizing) (EC 2.1.2.3), no gene assigned.
- ATP + H2O + L-Glutamine + N-Formyl-GAR => H+ + ADP + Phosphate + 5'-Phosphoribosylformylglycinamidine + L-Glutamate in the cyrosol. 5'-Phosphoribosylformylglycinamide:L-glutamine amido-ligase (EC 6.3.5.3), no gene assigned.
- ATP + 5'-Phosphoribosylformylglycinamidine <=> H+ + ADP + Phosphate + AIR in the cyrosol. 2-(Formamido)-N1-(5-phosphoribosyl)acetamidine cyclo-ligase (EC 6.3.3.1), no gene assigned.
- trdrd + GTP => H2O + trdox + dGTP in the cyrosol. Ribonucleotide reductase: GTP (EC 1.17.4.2), no gene assigned.
- H2O + dGTP <=> H+ + Triphosphate + Deoxyguanosine in the cyrosol. dGTP triphosphohydrolase (EC 3.1.5.1), no gene assigned.
- H2O + L-Glutamine + PRPP => PPi + L-Glutamate + 5-Phosphoribosylamine in the cyrosol. 5-Phosphoribosylamine:pyrophosphate phosphoribosyltransferase (EC 2.4.2.14), no gene assigned.
- Glycine + ATP + 5-Phosphoribosylamine => H+ + ADP + Phosphate + GAR in the cyrosol. 5-Phospho-D-ribosylamine:glycine ligase (ADP-forming) (EC 6.3.4.13), no gene assigned.
- ATP + AMP <=> 2 ADP in the cyrosol. ATP:AMP phosphotransferase (EC 2.7.4.3), no gene assigned.
- H+ + 5'-Phosphoribosyl-4-carboxy-5-aminoimidazole => CO2 + AIR in the cyrosol. 1-(5-Phospho-D-ribosyl)-5-amino-4-imidazolecarboxylate carboxy-lyase (EC 4.1.1.21), no gene assigned.
- trdrd + GDP => H2O + trdox + dGDP in the cyrosol. Ribonucleotide reductase: GDP (EC 1.17.4.1), no gene assigned.
- ATP + dGMP <=> ADP + dGDP in the cyrosol. ATP:(d)GMP phosphotransferase (EC 2.7.4.12), no gene assigned.
- ATP => PPi + cAMP in the cyrosol. ATP pyrophosphate-lyase (cyclizing) (EC 4.6.1.1), no gene assigned.
- H2O + dGMP => H+ + Phosphate + Deoxyguanosine in the cyrosol. 2'-Deoxyguanosine 5'-monophosphate phosphohydrolase (EC 3.1.3.5), no gene assigned.
- H2O + AMP => H+ + Phosphate + Adenosine in the cyrosol. Adenosine 5'-monophosphate phosphohydrolase (EC 3.1.3.5), no gene assigned.
- H2O + Adenosine <=> Adenine + D-Ribose in the cyrosol. Adenosine ribohydrolase (EC 3.2.2.1), no gene assigned.
- H2O + Inosine <=> D-Ribose + HYXN in the cyrosol. Inosine ribohydrolase (EC 3.2.2.1), no gene assigned.
- H2O + Guanosine <=> Guanine + D-Ribose in the cyrosol. Guanosine ribohydrolase (EC 3.2.2.1), no gene assigned.
- H2O + Xanthosine <=> XAN + D-Ribose in the cyrosol. Xanthosine ribohydrolase (EC 3.2.2.1), no gene assigned.
- PRPP + XAN => PPi + XMP in the cyrosol. XMP:pyrophosphate phosphoribosyltransferase (EC 2.4.2.22), no gene assigned.
- ATP + H2O + L-Glutamine + XMP => H+ + PPi + L-Glutamate + AMP + GMP in the cyrosol. Xanthosine-5'-phosphate:L-glutamine amido-ligase (AMP-forming) (EC 6.3.5.2), no gene assigned.
- ATP + GMP <=> ADP + GDP in the cyrosol. ATP:(d)GMP phosphotransferase (EC 2.7.4.8), no gene assigned.
- H2O + GMP => H+ + Phosphate + Guanosine in the cyrosol. Guanosine 5'-monophosphate phosphohydrolase (EC 3.1.3.5), no gene assigned.
- H2O + NAD + IMP <=> H+ + NADH + XMP in the cyrosol. IMP:NAD+ oxidoreductase (EC 1.1.1.205), no gene assigned.
- H2O + XMP => H+ + Phosphate + Xanthosine in the cyrosol. Xanthosine 5'-phosphate phosphohydrolase (EC 3.1.3.5), no gene assigned.
- Guanine + PRPP => PPi + GMP in the cyrosol. GMP:pyrophosphate phosphoribosyltransferase (EC 2.4.2.22), no gene assigned.
- PRPP + HYXN => PPi + IMP in the cyrosol. IMP:pyrophosphate phosphoribosyltransferase (EC 2.4.2.8), no gene assigned.
- L-Aspartate + GTP + IMP => 2 H+ + Phosphate + GDP + Adenylosuccinate in the cyrosol. IMP:L-aspartate ligase (GDP-forming) (EC 6.3.4.4), no gene assigned.
- H2O + IMP => H+ + Phosphate + Inosine in the cyrosol. Inosine 5'-monophosphate phosphohydrolase (EC 3.1.3.5), no gene assigned.
- Adenine + PRPP => PPi + AMP in the cyrosol. AMP:pyrophosphate phosphoribosyltransferase (EC 2.4.2.7), no gene assigned.
- ATP + H2O => H+ + ADP + Phosphate in the cyrosol. ATP phosphohydrolase (protein-secreting) (EC 3.6.1.-), encoded by unknown gene.
- H+ + 5-Hydroxy-2-oxo-4-ureido-2,5-dihydro-1H-imidazole-5-carboxylate => CO2 + (R)-Allantoin in the cyrosol. rxn04457, encoded by unknown gene.
- H+ + 5-Hydroxy-2-oxo-4-ureido-2,5-dihydro-1H-imidazole-5-carboxylate => CO2 + Allantoin in the cyrosol. rxn04456 (EC 4.1.1.-), encoded by unknown gene.
- 2 H+ + H2O + Urea => CO2 + 2 NH3 in the cyrosol. Urea amidohydrolase (EC 3.5.1.5), encoded by unknown gene.
- ATP + GDP => ADP + GTP in the cyrosol. ATP:nucleoside-diphosphate phosphatransferase (EC 2.7.4.6), encoded by unknown gene.